One subsystem of Model Exported from COBRA Toolbox (emilpaulitz/PCM), a genome-scale metabolic model of Arabidopsis thaliana: 3 reactions and 3 genes.

1. ATP:L-glutamate 5-phosphotransferase, EC 2.7.2.11
   Adenosine 5-triphosphate + Glutamate + 2 H+, proton => Adenosine 5-diphosphate + L-gamma-glutamyl  (chloroplast)
   Rhea 14877, 14878; KEGG R00239; MetaNetX MNXR100277

2. L-glutamate-5-semialdehyde:NADP+ 5-oxidoreductase (phosphorylating), EC 1.2.1.41
   NADPH + L-gamma-glutamyl => NADP+ + Orthophosphate + H+, proton + L-glutamic  (chloroplast)
   Rhea 19541, 19542; KEGG R03313; MetaNetX MNXR99896

3. L-ornithine:2-oxo-acid aminotransferase, EC 2.6.1.13
   alpha-Ketoglutarate, 2-Oxoglutarate + L-Ornithine + H+, proton <=> Glutamate + L-glutamic  (chloroplast)
   Genes: GRMZM2G119583_T02.CDS or GRMZM2G119583_T01.CDS or GRMZM2G005973_T01.CDS
   Rhea 25160, 25161; KEGG R00667; MetaNetX MNXR102220
   Note: Evidence and GPR from Uniprot or BRENDA

Genes: GRMZM2G119583_T02.CDS, GRMZM2G119583_T01.CDS, GRMZM2G005973_T01.CDS

Subsystem: MetaCyc:L-ornithine biosynthesis II